One subsystem of bin_7_acI-B2_SEED_model (joshamilton/Hamilton_acI_2017), a genome-scale metabolic model of an organism or community that the file does not name: 3 reactions and 2 genes.
The model file names no subsystems; reactions are grouped by the subsystem or pathway that their identifiers have in BiGG, VMH, KEGG or MetaCyc, so a group may be only a fragment of its pathway.

- CoA + Propionyladenylate => Propionyl-CoA + AMP in the cytosol_0. Propinol adenylate:CoA ligase (AMP-forming) (EC 6.2.1.17), encoded by bin_7_acI-B2_CDS_3154 or bin_7_acI-B2_CDS_2287.
- ATP + Propionate + CoA <=> Propionyl-CoA + Phosphate + ADP in the cytosol_0. Propanoate:CoA ligase (ADP-forming) (EC 6.2.1.13), encoded by unknown gene and (bin_7_acI-B2_CDS_3154 or bin_7_acI-B2_CDS_2287).
- PPi + Propionyladenylate => H+ + ATP + Propionate in the cytosol_0. Propanoate:CoA ligase (AMP-forming) (EC 6.2.1.17), encoded by bin_7_acI-B2_CDS_3154 or bin_7_acI-B2_CDS_2287.

Genes: bin_7_acI-B2_CDS_3154, bin_7_acI-B2_CDS_2287

Subsystem: Propanoate metabolism